Cardiolipin Biosynthesis CL(20:5(5Z,8Z,11Z,14Z,17Z)/20:4(5Z,8Z,11Z,14Z)/18:1(9Z)/20:5(5Z,8Z,11Z,14Z,17Z)) (SMP0250725)

Organism: Homo sapiens
Category: Metabolite Pathway / Metabolic

Description
Cardiolipin (CL) is an important component of the inner mitochondrial membrane where it constitutes about 20% of the total lipid composition. It is essential for the optimal function of numerous enzymes that are involved in mitochondrial energy metabolism (Wikipedia). Cardiolipin biosynthesis occurs mainly in the mitochondria, but there also exists an alternative synthesis route for CDP-diacylglycerol that takes place in the endoplasmic reticulum. This second route may supplement this pathway. All membrane-localized enzymes are coloured dark green in the image. First, dihydroxyacetone phosphate (or glycerone phosphate) from glycolysis is used by the cytosolic enzyme glycerol-3-phosphate dehydrogenase [NAD(+)] to synthesize sn-glycerol 3-phosphate. Second, the mitochondrial outer membrane enzyme glycerol-3-phosphate acyltransferase esterifies an acyl-group to the sn-1 position of sn-glycerol 3-phosphate to form 1-acyl-sn-glycerol 3-phosphate (lysophosphatidic acid or LPA). Third, the enzyme 1-acyl-sn-glycerol-3-phosphate acyltransferase converts LPA into phosphatidic acid (PA or 1,2-diacyl-sn-glycerol 3-phosphate) by esterifying an acyl-group to the sn-2 position of the glycerol backbone. PA is then transferred to the inner mitochondrial membrane to continue cardiolipin synthesis. Fourth, magnesium-dependent phosphatidate cytidylyltransferase catalyzes the conversion of PA into CDP-diacylglycerol. Fifth, CDP-diacylglycerol--glycerol-3-phosphate 3-phosphatidyltransferase synthesizes phosphatidylglycerophosphate (PGP). Sixth, phosphatidylglycerophosphatase and protein-tyrosine phosphatase dephosphorylates PGP to form phosphatidylglycerol (PG). Last, cardiolipin synthase catalyzes the synthesis of cardiolipin by transferring a phosphatidyl group from a second CDP-diacylglycerol to PG. It requires a divalent metal cation cofactor.

Reactions among these elements
1. Dihydroxyacetone phosphate + NADH => Glycerol 3-phosphate + NAD; enzyme: Glycerol-3-phosphate dehydrogenase [NAD(+)], cytoplasmic (GPD1)
2. Eicosapentaenoyl-CoA + Glycerol 3-phosphate => Coenzyme A + LysoPA(20:5(5Z,8Z,11Z,14Z,17Z)/0:0); enzyme: Glycerol-3-phosphate acyltransferase (GPAM)

Proteins
Glycerol-3-phosphate dehydrogenase [NAD(+)], cytoplasmic (GPD1, P21695); 1-Acyl-sn-glycerol-3-phosphate acyltransferase epsilon (AGPAT5, Q9NUQ2); Phosphatidate cytidylyltransferase 2 (CDS2, O95674); CDP-diacylglycerol--glycerol-3-phosphate 3-phosphatidyltransferase, mitochondrial (PGS1, Q32NB8); Phosphatidylglycerophosphatase and protein-tyrosine phosphatase 1 (PTPMT1, Q8WUK0); Cardiolipin synthase (CRLS1, Q9UJA2); Glycerol-3-phosphate acyltransferase

Genes in the diagram
GPAM

Metabolites
Arachidonyl-CoA; CDP-DG(18:1(9Z)/20:5(5Z,8Z,11Z,14Z,17Z)); Coenzyme A; Cytidine monophosphate; Cytidine triphosphate; Dihydroxyacetone phosphate; Eicosapentaenoyl-CoA; Glycerol 3-phosphate; Hydrogen Ion; LysoPA(20:5(5Z,8Z,11Z,14Z,17Z)/0:0); NAD; NADH; PA(20:5(5Z,8Z,11Z,14Z,17Z)/20:4(5Z,8Z,11Z,14Z)); PG(16:0/16:0); Phosphate; Pyrophosphate; Water

References
PMID 16678169, PMID 21173190, PMID 22409430, PMID 16460752, PMID 24549054, PMID 7772607, PMID 14702039, PMID 17974005